# Biosynthesis of secondary metabolites - Anas acuta (northern pintail) (part 2 of 2)
KEGG pathway aacu01110
Organism: Anas acuta (northern pintail) (Eukaryotes > Animals > Birds > Anseriformes)
The steps and any description are KEGG's general ones. This genome's genes are matched to them by orthology.
Only part of this genome's gene assignments is listed here.

Further reactions:
* Phosphatidylserine <=> Phosphatidylethanolamine. Phosphatidylserine <=> Phosphatidylethanolamine + CO2 (R02055, EC 4.1.1.65). Catalysed by phosphatidylserine decarboxylase: PISD (137865828).
* Phosphatidylethanolamine <=> Phosphatidate. Phosphatidylethanolamine + H2O <=> Ethanolamine + Phosphatidate (R02051, EC 3.1.4.4). Catalysed by phospholipase D1/2: PLD1 (137861492); phospholipase D3/4: PLD4 (137856812).
* Phosphatidylcholine <=> Phosphatidate. Phosphatidylcholine + H2O <=> Phosphatidate + Choline (R01310, EC 3.1.4.4). Catalysed by phospholipase D1/2: PLD1; phospholipase D3/4: PLD4.
* Phosphatidate <=> 1-Acyl-sn-glycerol 3-phosphate. Phosphatidate + CoA <=> 1-Acyl-sn-glycerol 3-phosphate + Acyl-CoA (R02241, EC 2.3.1.51). Catalysed by lysophosphatidate acyltransferase: 137842393, AGPAT2 (137842507), 137844630, AGPAT1 (137848863); lysocardiolipin and lysophospholipid acyltransferase: LCLAT1 (137853488); lysophospholipid acyltransferase 1/2: MBOAT1 (137852713), MBOAT2 (137854729); lysophosphatidic acid acyltransferase / lysophosphatidylinositol acyltransferase: AGPAT4 (137854031), AGPAT3 (137858030); lysophosphatidiate acyltransferase: AGPAT5 (137854672).
* 1,2-Diacyl-sn-glycerol <=> Phosphatidate. ATP + 1,2-Diacyl-sn-glycerol <=> ADP + Phosphatidate (R02240, EC 2.7.1.107). Catalysed by diacylglycerol kinase (ATP): DGKE (137841909), DGKI (137845517), DGKA (137846014), DGKQ (137847727), DGKB (137852382), DGKH (137853269), DGKZ (137857394), 137861166, DGKD (137861308), DGKK (137863983).
* Links Triacylglycerol and 1,2-Diacyl-sn-glycerol. Triacylglycerol + CoA <=> 1,2-Diacyl-sn-glycerol + Acyl-CoA (R02251, EC 2.3.1.20). Catalysed by diacylglycerol O-acyltransferase 1: DGAT1 (137848763); diacylglycerol O-acyltransferase 2: DGAT2 (137861162), 137863723.
* Phosphatidylcholine <=> (9Z,12Z,15Z)-Octadecatrienoic acid. Phosphatidylcholine + H2O <=> 1-Acyl-sn-glycero-3-phosphocholine + (9Z,12Z,15Z)-Octadecatrienoic acid (R07859, EC 3.1.1.4). Catalysed by secretory phospholipase A2: PLA2G3 (137841256), PLA2G1B (137841308), PROCA1 (137842153), 137843337, 137843338, 137843339, PLA2G12A (137856509), PLA2G12B (137859795), 137863709, PLA2G10 (137865140); phospholipase B1, membrane-associated: PLB1 (137853832); cytosolic phospholipase A2: 137844259, 137857444, 137857448, 137857457; calcium-independent phospholipase A2: PLA2G6 (137847698).
* Phosphatidylethanolamine <=> 1,2-Diacyl-sn-glycerol. Phosphatidylethanolamine + H2O <=> 1,2-Diacyl-sn-glycerol + Ethanolamine phosphate (R02052, EC 3.1.4.62). Catalysed by sphingomyelin synthase / ceramide phosphoethanolamine synthase / phosphatidylethanolamine phospholipase C: SGMS2 (137856488), SGMS1 (137859929); ceramide phosphoethanolamine synthase / phosphatidylethanolamine phospholipase C: SAMD8 (137859934).
* Phosphatidylethanolamine <=> Phosphatidyl-N-methylethanolamine. S-Adenosyl-L-methionine + Phosphatidylethanolamine <=> S-Adenosyl-L-homocysteine + Phosphatidyl-N-methylethanolamine (R02056, EC 2.1.1.17). Catalysed by phosphatidylethanolamine/phosphatidyl-N-methylethanolamine N-methyltransferase: PEMT (137865098).
* Phosphatidyl-N-methylethanolamine <=> Phosphatidyl-N-dimethylethanolamine. S-Adenosyl-L-methionine + Phosphatidyl-N-methylethanolamine <=> S-Adenosyl-L-homocysteine + Phosphatidyl-N-dimethylethanolamine (R03424, EC 2.1.1.71). Catalysed by phosphatidylethanolamine/phosphatidyl-N-methylethanolamine N-methyltransferase: PEMT.
* Phosphatidyl-N-dimethylethanolamine <=> Phosphatidylcholine. S-Adenosyl-L-methionine + Phosphatidyl-N-dimethylethanolamine <=> S-Adenosyl-L-homocysteine + Phosphatidylcholine (R01320, EC 2.1.1.71). Catalysed by phosphatidylethanolamine/phosphatidyl-N-methylethanolamine N-methyltransferase: PEMT.
* Phosphatidylethanolamine <=> 1,2-Diacyl-sn-glycerol. CDP-ethanolamine + 1,2-Diacyl-sn-glycerol <=> CMP + Phosphatidylethanolamine (R02057, EC 2.7.8.1). Catalysed by ethanolaminephosphotransferase: 137851029, SELENOI (137855008); choline/ethanolamine phosphotransferase: CEPT1 (137844111).
* Phosphatidylserine <=> Phosphatidylethanolamine. Phosphatidylethanolamine + L-Serine <=> Phosphatidylserine + Ethanolamine (R07376, EC 2.7.8.29). Catalysed by phosphatidylserine synthase 2: PTDSS2 (137857351).
* L-Ornithine <=> L-Glutamate 5-semialdehyde. L-Ornithine + 2-Oxoglutarate <=> L-Glutamate 5-semialdehyde + L-Glutamate (R00667, EC 2.6.1.13). Catalysed by ornithine--oxo-acid transaminase: OAT (137859717).
* L-Glutamate 5-semialdehyde <=> L-Glutamyl 5-phosphate. L-Glutamate 5-semialdehyde + Orthophosphate + NADP+ <=> L-Glutamyl 5-phosphate + NADPH + H+ (R03313, EC 1.2.1.41). Catalysed by delta-1-pyrroline-5-carboxylate synthetase: ALDH18A1.
* L-Ornithine <=> Putrescine. L-Ornithine <=> Putrescine + CO2 (R00670, EC 4.1.1.17). Catalysed by ornithine decarboxylase: ODC1 (137854752).
* N-Methylputrescine <=> 1-Methylpyrrolinium. N-Methylputrescine + Oxygen + H+ <=> 1-Methylpyrrolinium + Hydrogen peroxide + Ammonia (R04027, EC 1.4.3.21). Catalysed by primary-amine oxidase: 137844415.
* sn-Glycerol 3-phosphate <=> Glycerone phosphate. sn-Glycerol 3-phosphate + NAD+ <=> Glycerone phosphate + NADH + H+ (R00842, EC 1.1.1.8). Catalysed by glycerol-3-phosphate dehydrogenase (NAD+): GPD1 (137845817), GPD1L (137852585), 137859016.
* sn-Glycerol 3-phosphate <=> Glycerone phosphate. sn-Glycerol 3-phosphate + FAD <=> Glycerone phosphate + FADH2 (R00848, EC 1.1.5.3). Catalysed by glycerol-3-phosphate dehydrogenase: GPD2 (137858744).
* sn-Glycerol 3-phosphate <=> 1-Acyl-sn-glycerol 3-phosphate. sn-Glycerol 3-phosphate + Acyl-CoA <=> 1-Acyl-sn-glycerol 3-phosphate + CoA (R00851, EC 2.3.1.15). Catalysed by glycerol-3-phosphate O-acyltransferase 1/2: 137845230, GPAM (137859482).
* 3,4-Dihydroxy-5-polyprenylbenzoate <=> 3-Methoxy-4-hydroxy-5-polyprenylbenzoate. 3,4-Dihydroxy-5-polyprenylbenzoate + S-Adenosyl-L-methionine <=> 3-Methoxy-4-hydroxy-5-polyprenylbenzoate + S-Adenosyl-L-homocysteine (R08771, EC 2.1.1.114). Catalysed by polyprenyldihydroxybenzoate methyltransferase / 3-demethylubiquinol 3-O-methyltransferase: COQ3 (137854462).
* 3-Methoxy-4-hydroxy-5-polyprenylbenzoate <=> 2-Polyprenyl-6-methoxyphenol. 3-Methoxy-4-hydroxy-5-polyprenylbenzoate <=> 2-Polyprenyl-6-methoxyphenol + CO2 (R08772, EC 4.1.1.130). Catalysed by 4-hydroxy-3-methoxy-5-polyprenylbenzoate decarboxylase: COQ4 (137842854).
* 2-Polyprenyl-6-methoxy-1,4-benzoquinone <=> 2-Polyprenyl-3-methyl-6-methoxy-1,4-benzoquinone. 2-Polyprenyl-6-methoxy-1,4-benzoquinone + S-Adenosyl-L-methionine <=> 2-Polyprenyl-3-methyl-6-methoxy-1,4-benzoquinone + S-Adenosyl-L-homocysteine (R08774). Catalysed by 2-methoxy-6-polyprenyl-1,4-benzoquinol methylase: COQ5.
* 2-Polyprenyl-3-methyl-5-hydroxy-6-methoxy-1,4-benzoquinone <=> Ubiquinone. 2-Polyprenyl-3-methyl-5-hydroxy-6-methoxy-1,4-benzoquinone + S-Adenosyl-L-methionine <=> Ubiquinone + S-Adenosyl-L-homocysteine (R08781, EC 2.1.1.64). Catalysed by polyprenyldihydroxybenzoate methyltransferase / 3-demethylubiquinol 3-O-methyltransferase: COQ3.
* 2-Polyprenyl-3-methyl-6-methoxy-1,4-benzoquinone <=> 2-Polyprenyl-3-methyl-5-hydroxy-6-methoxy-1,4-benzoquinone. 2-Polyprenyl-3-methyl-6-methoxy-1,4-benzoquinone + NADH + Oxygen <=> 2-Polyprenyl-3-methyl-5-hydroxy-6-methoxy-1,4-benzoquinone + NAD+ + H2O (R13408, EC 1.14.13.253). Catalysed by 3-demethoxyubiquinone 3-hydroxylase (NADH): COQ7 (137864634).
* D-Fructose 6-phosphate <=> D-Fructose 1,6-bisphosphate. ATP + D-Fructose 6-phosphate <=> ADP + D-Fructose 1,6-bisphosphate (R00756, EC 2.7.1.11). Catalysed by 6-phosphofructokinase 1: PFKM (137845924), PFKP (137852140), PFKL (137861476).
* D-Fructose 1,6-bisphosphate <=> Glycerone phosphate + D-Glyceraldehyde 3-phosphate (R01068, EC 4.1.2.13). Catalysed by fructose-bisphosphate aldolase, class I: ALDOC (137842164), ALDOB (137847800), ALDOA (137848881).
* D-Glyceraldehyde 3-phosphate <=> Glycerone phosphate (R01015, EC 5.3.1.1). Catalysed by triosephosphate isomerase (TIM): TPI1 (137865033).
* D-Glyceraldehyde 3-phosphate <=> 3-Phospho-D-glyceroyl phosphate. D-Glyceraldehyde 3-phosphate + Orthophosphate + NAD+ <=> 3-Phospho-D-glyceroyl phosphate + NADH + H+ (R01061, EC 1.2.1.12). Catalysed by glyceraldehyde 3-phosphate dehydrogenase (phosphorylating): GAPDH (137864888); glyceraldehyde-3-phosphate dehydrogenase (phosphorylating), spermatogenic: 137848814.
* D-Glyceraldehyde 3-phosphate + D-Fructose 6-phosphate <=> D-Erythrose 4-phosphate + D-Xylulose 5-phosphate. D-Fructose 6-phosphate + D-Glyceraldehyde 3-phosphate <=> D-Erythrose 4-phosphate + D-Xylulose 5-phosphate (R01067, EC 2.2.1.1). Catalysed by transketolase: TKT (137862225).
* D-Glyceraldehyde 3-phosphate + Sedoheptulose 7-phosphate <=> D-Xylulose 5-phosphate + D-Ribose 5-phosphate. Sedoheptulose 7-phosphate + D-Glyceraldehyde 3-phosphate <=> D-Ribose 5-phosphate + D-Xylulose 5-phosphate (R01641, EC 2.2.1.1). Catalysed by transketolase: TKT.
* D-Ribose 5-phosphate <=> 5-Phospho-alpha-D-ribose 1-diphosphate. ATP + D-Ribose 5-phosphate <=> AMP + 5-Phospho-alpha-D-ribose 1-diphosphate (R01049, EC 2.7.6.1). Catalysed by ribose-phosphate pyrophosphokinase: PRPS2 (137857003), PRPS1 (137863613).
* D-Ribose 5-phosphate <=> D-Ribulose 5-phosphate (R01056, EC 5.3.1.6). Catalysed by ribose 5-phosphate isomerase A: RPIA (137855447).
* D-Glyceraldehyde 3-phosphate + Sedoheptulose 7-phosphate <=> D-Erythrose 4-phosphate + D-Fructose 6-phosphate. Sedoheptulose 7-phosphate + D-Glyceraldehyde 3-phosphate <=> D-Erythrose 4-phosphate + D-Fructose 6-phosphate (R08575, EC 2.2.1.2). Catalysed by transaldolase: TALDO1 (137857307).
* D-Fructose 6-phosphate <=> D-Fructose 1,6-bisphosphate. D-Fructose 1,6-bisphosphate + H2O <=> D-Fructose 6-phosphate + Orthophosphate (R00762, EC 3.1.3.11). Catalysed by fructose-1,6-bisphosphatase I: 137847914, 137848151.
* L-2-Aminoadipate <=> 2-Oxoadipate. L-2-Aminoadipate + 2-Oxoglutarate <=> 2-Oxoadipate + L-Glutamate (R01939, EC 2.6.1.39). Catalysed by kynurenine/2-aminoadipate aminotransferase: AADAT (137856164).
* 2-Oxoadipate <=> Glutaryl-CoA. 2-Oxoadipate + CoA + NAD+ <=> Glutaryl-CoA + CO2 + NADH + H+ (R01933, EC 1.2.1.-). Catalysed by dihydrolipoyl dehydrogenase: DLD; 2-oxoglutarate dehydrogenase E2 component (dihydrolipoamide succinyltransferase): DLST; 2-oxoadipate dehydrogenase E1 component: DHTKD1 (137849898).
* Glutaryl-CoA <=> Crotonoyl-CoA. Glutaryl-CoA + Electron-transferring flavoprotein <=> Crotonoyl-CoA + Reduced electron-transferring flavoprotein + CO2 (R02488, EC 1.3.8.6). Catalysed by glutaryl-CoA dehydrogenase: GCDH (137849043).
* L-2-Aminoadipate 6-semialdehyde <=> N6-(L-1,3-Dicarboxypropyl)-L-lysine. N6-(L-1,3-Dicarboxypropyl)-L-lysine + NAD+ + H2O <=> L-Glutamate + L-2-Aminoadipate 6-semialdehyde + NADH + H+ (R02313, EC 1.5.1.9). Catalysed by alpha-aminoadipic semialdehyde synthase: AASS (137849700).
* N6-(L-1,3-Dicarboxypropyl)-L-lysine <=> L-Lysine. N6-(L-1,3-Dicarboxypropyl)-L-lysine + NADP+ + H2O <=> L-Lysine + 2-Oxoglutarate + NADPH + H+ (R00716, EC 1.5.1.8). Catalysed by alpha-aminoadipic semialdehyde synthase: AASS.
* L-2-Aminoadipate <=> L-2-Aminoadipate 6-semialdehyde. L-2-Aminoadipate 6-semialdehyde + NAD+ + H2O <=> L-2-Aminoadipate + NADH + H+ (R03102, EC 1.2.1.31). Catalysed by aldehyde dehydrogenase family 7 member A1: ALDH7A1.
* L-2-Aminoadipate <=> L-2-Aminoadipate 6-semialdehyde. L-2-Aminoadipate 6-semialdehyde + NADP+ + H2O <=> L-2-Aminoadipate + NADPH + H+ (R03103, EC 1.2.1.31). Catalysed by aldehyde dehydrogenase family 7 member A1: ALDH7A1.
* Cephalosporin C <=> (7R)-7-(5-Carboxy-5-oxopentanoyl)aminocephalosporinate. Cephalosporin C + H2O + Oxygen <=> (7R)-7-(5-Carboxy-5-oxopentanoyl)aminocephalosporinate + Ammonia + Hydrogen peroxide (R07400, EC 1.4.3.3). Catalysed by D-amino-acid oxidase: DAO (137865768).
* S-Adenosyl-L-methionine <=> S-Adenosylmethioninamine. S-Adenosyl-L-methionine + H+ <=> S-Adenosylmethioninamine + CO2 (R00178, EC 4.1.1.50). Catalysed by S-adenosylmethionine decarboxylase: AMD1 (137854385).
* L-Arginine <=> Urea + L-Ornithine. L-Arginine + H2O <=> L-Ornithine + Urea (R00551, EC 3.5.3.1). Catalysed by arginase: ARG2 (137857543).
* L-Arginine <=> L-Citrulline. 2 L-Arginine + 4 Oxygen + 3 NADPH + 3 H+ <=> 2 Nitric oxide + 2 L-Citrulline + 3 NADP+ + 4 H2O (R00557, EC 1.14.13.39). Catalysed by nitric-oxide synthase, brain: NOS1 (137865806); nitric-oxide synthase, inducible: NOS2 (137842229); nitric-oxide synthase, endothelial: NOS3 (137851962).
* L-Arginine <=> Agmatine. L-Arginine <=> Agmatine + CO2 (R00566, EC 4.1.1.19). Catalysed by arginine decarboxylase: AZIN2 (137843054).
* Propanoyl-CoA <=> (S)-Methylmalonyl-CoA. ATP + Propanoyl-CoA + HCO3- <=> ADP + Orthophosphate + (S)-Methylmalonyl-CoA (R01859, EC 6.4.1.3). Catalysed by propionyl-CoA carboxylase alpha subunit: PCCA (137854366); propionyl-CoA carboxylase beta subunit: PCCB (137861411).
* Isocitrate <=> 2-Oxoglutarate. Isocitrate + NAD+ <=> 2-Oxoglutarate + CO2 + NADH + H+ (R00709, EC 1.1.1.41). Catalysed by isocitrate dehydrogenase (NAD+): IDH3B (137855355), IDH3A (137862937).
* Isocitrate <=> Oxalosuccinate. Isocitrate + NADP+ <=> Oxalosuccinate + NADPH + H+ (R01899, EC 1.1.1.42). Catalysed by isocitrate dehydrogenase: IDH1 (137858343), IDH2 (137863168).
* Oxalosuccinate <=> 2-Oxoglutarate. Oxalosuccinate <=> 2-Oxoglutarate + CO2 (R00268, EC 1.1.1.42). Catalysed by isocitrate dehydrogenase: IDH1, IDH2.
* (S)-Malate <=> Fumarate. (S)-Malate <=> Fumarate + H2O (R01082, EC 4.2.1.2). Catalysed by fumarate hydratase, class II: FH (137850789).
* D-Glucose 1-phosphate <=> alpha-D-Glucose 6-phosphate (R00959, EC 5.4.2.2). Catalysed by phosphoglucomutase: PGM1 (137860577); phosphoglucomutase / phosphopentomutase: PGM2 (137855694).
* alpha-D-Glucose 6-phosphate <=> beta-D-Glucose 6-phosphate (R02739, EC 5.3.1.9). Catalysed by glucose-6-phosphate isomerase: GPI (137861707).
* beta-D-Glucose 6-phosphate <=> D-Glucono-1,5-lactone 6-phosphate. beta-D-Glucose 6-phosphate + NADP+ <=> D-Glucono-1,5-lactone 6-phosphate + NADPH + H+ (R02736, EC 1.1.1.363, 1.1.1.49). Catalysed by hexose-6-phosphate dehydrogenase: H6PD (137843581).
* D-Glucono-1,5-lactone 6-phosphate <=> 6-Phospho-D-gluconate. D-Glucono-1,5-lactone 6-phosphate + H2O <=> 6-Phospho-D-gluconate (R02035, EC 3.1.1.31). Catalysed by 6-phosphogluconolactonase: PGLS (137846500); hexose-6-phosphate dehydrogenase: H6PD.
* 6-Phospho-D-gluconate <=> D-Ribulose 5-phosphate. 6-Phospho-D-gluconate + NADP+ <=> D-Ribulose 5-phosphate + CO2 + NADPH + H+ (R01528, EC 1.1.1.44). Catalysed by 6-phosphogluconate dehydrogenase: PGD (137843529).
* 6-Phospho-D-gluconate <=> D-Ribulose 5-phosphate. 6-Phospho-D-gluconate + NAD+ <=> D-Ribulose 5-phosphate + CO2 + NADH + H+ (R10221, EC 1.1.1.343). Catalysed by 6-phosphogluconate dehydrogenase: PGD.
* alpha-D-Glucose 6-phosphate <=> beta-D-Fructose 6-phosphate (R02740, EC 5.3.1.9). Catalysed by glucose-6-phosphate isomerase: GPI.
* alpha-D-Glucose 6-phosphate <=> D-Fructose 6-phosphate (R13199, EC 5.3.1.9). Catalysed by glucose-6-phosphate isomerase: GPI.
* D-Glucose 1-phosphate <=> D-Glucose 6-phosphate (R08639, EC 5.4.2.2). Catalysed by phosphoglucomutase: PGM1.
* D-Glucose 6-phosphate <=> D-Glucose. ATP + D-Glucose <=> ADP + D-Glucose 6-phosphate (R00299, EC 2.7.1.2). Catalysed by glucokinase: GCK (137845236).
* D-Glucono-1,5-lactone <=> D-Gluconic acid. D-Glucono-1,5-lactone + H2O <=> D-Gluconic acid (R01519, EC 3.1.1.17). Catalysed by gluconolactonase: 137856340, RGN (137856345).
* D-Gluconic acid <=> 6-Phospho-D-gluconate. ATP + D-Gluconic acid <=> ADP + 6-Phospho-D-gluconate (R01737, EC 2.7.1.12). Catalysed by gluconokinase: IDNK (137847829).
* D-Glucose 6-phosphate <=> D-Glucose. D-Glucose 6-phosphate + H2O <=> D-Glucose + Orthophosphate (R00303, EC 3.1.3.9). Catalysed by glucose-6-phosphatase: G6PC1 (137844433), G6PC2 (137858687).
* D-Glucose 6-phosphate <=> D-Fructose 6-phosphate (R00771, EC 5.3.1.9). Catalysed by glucose-6-phosphate isomerase: GPI.
* D-Glucose 6-phosphate <=> 1D-myo-Inositol 3-phosphate (R07324, EC 5.5.1.4). Catalysed by myo-inositol-1-phosphate synthase: ISYNA1 (137844916).
* 1D-myo-Inositol 3-phosphate <=> myo-Inositol. 1D-myo-Inositol 3-phosphate + H2O <=> myo-Inositol + Orthophosphate (R01187, EC 3.1.3.25). Catalysed by myo-inositol-1(or 4)-monophosphatase: IMPA2 (137850994), IMPA1 (137851239).
* Starch <=> D-Glucose 1-phosphate. Starch + Orthophosphate <=> Amylose + D-Glucose 1-phosphate (R02111, EC 2.4.1.1). Catalysed by glycogen phosphorylase: 137853259, PYGL (137856674); glycogen debranching enzyme: AGL (137860230).
* Starch <=> Maltose + Dextrin. Starch <=> Dextrin + Maltose (R02112, EC 3.2.1.1). Catalysed by alpha-amylase: 137860483, 137860485, 137860509.
* Maltodextrin <=> Maltose. Maltodextrin + H2O <=> Maltose (R11262, EC 3.2.1.1). Catalysed by alpha-amylase: 137860483, 137860485, 137860509.
* Succinate <=> Succinyl-CoA. GTP + Succinate + CoA <=> GDP + Orthophosphate + Succinyl-CoA (R00432, EC 6.2.1.4). Catalysed by succinyl-CoA synthetase alpha subunit: SUCLG1 (137855446); succinyl-CoA synthetase beta subunit: SUCLA2 (137852741), SUCLG2 (137862311).
* Succinate <=> Succinyl-CoA. ITP + Succinate + CoA <=> IDP + Orthophosphate + Succinyl-CoA (R00727, EC 6.2.1.4). Catalysed by succinyl-CoA synthetase alpha subunit: SUCLG1; succinyl-CoA synthetase beta subunit: SUCLA2, SUCLG2.
* Succinate <=> Fumarate. Quinone + Succinate <=> Hydroquinone + Fumarate (R02164, EC 1.3.5.1). Catalysed by succinate dehydrogenase (ubiquinone) flavoprotein subunit: SDHA (137850791); succinate dehydrogenase (ubiquinone) iron-sulfur subunit: SDHB (137843370); succinate dehydrogenase (ubiquinone) cytochrome b560 subunit: SDHC (137845783).
* L-Threonine <=> Glycine. L-Threonine <=> Glycine + Acetaldehyde (R00751, EC 4.1.2.48). Catalysed by threonine aldolase: 137841797.
* L-Threonine <=> 2-Oxobutanoate. L-Threonine <=> 2-Oxobutanoate + Ammonia (R00996, EC 4.3.1.19). Catalysed by threonine dehydratase: 137859456; L-serine/L-threonine ammonia-lyase: SDSL.
* Fe-coproporphyrin III <=> Coproporphyrin III. Fe-coproporphyrin III + 2 H+ <=> Coproporphyrin III + Fe2+ (R11329, EC 4.99.1.9). Catalysed by protoporphyrin/coproporphyrin ferrochelatase: FECH.
* Aminofructose 6-phosphate <=> Iminoerythrose 4-phosphate. Aminofructose 6-phosphate + D-Ribose 5-phosphate <=> Iminoerythrose 4-phosphate + Sedoheptulose 7-phosphate (R06590, EC 2.2.1.1). Catalysed by transketolase: TKT.
* Cadaverine <=> 5-Aminopentanal. Cadaverine + H2O + Oxygen <=> 5-Aminopentanal + Ammonia + Hydrogen peroxide (R06740, EC 1.4.3.21). Catalysed by primary-amine oxidase: 137844415.
* AMP <=> ADP. ADP + H2O <=> AMP + Orthophosphate (R00122, EC 3.6.1.5). Catalysed by apyrase: ENTPD8, 137842769, 137842770, ENTPD3, ENTPD1.
* AMP <=> ADP. ATP + AMP <=> 2 ADP (R00127, EC 2.7.4.3). Catalysed by adenylate kinase: AK6 (137848541).
* AMP <=> IMP. AMP + H2O <=> IMP + Ammonia (R00181, EC 3.5.4.6). Catalysed by AMP deaminase: AMPD1 (137843976), AMPD2 (137844139), AMPD3 (137857996).
* IMP <=> 1-(5'-Phosphoribosyl)-5-formamido-4-imidazolecarboxamide. IMP + H2O <=> 1-(5'-Phosphoribosyl)-5-formamido-4-imidazolecarboxamide (R01127, EC 3.5.4.10). Catalysed by phosphoribosylaminoimidazolecarboxamide formyltransferase / IMP cyclohydrolase: ATIC (137858485).
* Xanthosine 5'-phosphate <=> Xanthine. Xanthosine 5'-phosphate + Diphosphate <=> Xanthine + 5-Phospho-alpha-D-ribose 1-diphosphate (R02142, EC 2.4.2.8). Catalysed by hypoxanthine phosphoribosyltransferase: 137861895, HPRT1 (137863804).
* Xanthosine 5'-phosphate <=> Xanthosine. Xanthosine 5'-phosphate + H2O <=> Xanthosine + Orthophosphate (R02719, EC 3.1.3.5). Catalysed by 5'-nucleotidase: NT5C1A (137843016), 137845166, NT5C1B (137854791), 137857212, NT5C2 (137859362), NT5M (137864739); 5'-nucleotidase: NT5E (137854523).
* AMP <=> ADP. Nucleoside triphosphate + AMP <=> NDP + ADP (R00333, EC 2.7.4.10). Catalysed by nucleoside-triphosphate--adenylate kinase: AK3 (137847688).
* L-Asparagine <=> L-Aspartate. L-Asparagine + H2O <=> L-Aspartate + Ammonia (R00485, EC 3.5.1.1). Catalysed by L-asparaginase / beta-aspartyl-peptidase: ASRGL1 (137854600).
* L-Asparagine <=> L-Aspartate. ATP + L-Aspartate + L-Glutamine + H2O <=> AMP + Diphosphate + L-Asparagine + L-Glutamate (R00578, EC 6.3.5.4). Catalysed by asparagine synthase (glutamine-hydrolysing): ASNS (137852360).
* N-Acetylornithine <=> L-Ornithine. N-Acetylornithine + H2O <=> Acetate + L-Ornithine (R00669, EC 3.5.1.14). Catalysed by aminoacylase: ACY1 (137862617).
* (S)-Lactate <=> Pyruvate. (S)-Lactate + NAD+ <=> Pyruvate + NADH + H+ (R00703, EC 1.1.1.27). Catalysed by L-lactate dehydrogenase: LDHB (137842035), 137857262.
* Ethanol <=> Acetaldehyde. Ethanol + NADP+ <=> Acetaldehyde + NADPH + H+ (R00746, EC 1.1.1.2). Catalysed by alcohol dehydrogenase (NADP+): AKR1A1 (137860123).
* Ethanol <=> Acetaldehyde. Ethanol + NAD+ <=> Acetaldehyde + NADH + H+ (R00754, EC 1.1.1.1). Catalysed by S-(hydroxymethyl)glutathione dehydrogenase / alcohol dehydrogenase: 137856419.
* 5-Phosphoribosylamine <=> 5-Phospho-alpha-D-ribose 1-diphosphate. 5-Phosphoribosylamine + Diphosphate + L-Glutamate <=> L-Glutamine + 5-Phospho-alpha-D-ribose 1-diphosphate + H2O (R01072, EC 2.4.2.14). Catalysed by amidophosphoribosyltransferase: PPAT (137855810).
* L-Leucine <=> 4-Methyl-2-oxopentanoate. L-Leucine + 2-Oxoglutarate <=> 4-Methyl-2-oxopentanoate + L-Glutamate (R01090, EC 2.6.1.42). Catalysed by branched-chain amino acid aminotransferase: BCAT1.
* Butanoyl-CoA <=> Crotonoyl-CoA. Butanoyl-CoA + FAD <=> FADH2 + Crotonoyl-CoA (R01175, EC 1.3.3.6, 1.3.8.1, 1.3.8.7). Catalysed by acyl-CoA oxidase: ACOX1, ACOX3; butyryl-CoA dehydrogenase: ACADS (137841513); acyl-CoA dehydrogenase: ACADM (137847262); short-chain 2-methylacyl-CoA dehydrogenase: ACADSB (137859703).
* alpha-D-Glucose <=> beta-D-Glucose (R01602, EC 5.1.3.3). Catalysed by aldose 1-epimerase: GALM (137853295).
* beta-D-Glucose <=> beta-D-Glucose 6-phosphate. ATP + beta-D-Glucose <=> ADP + beta-D-Glucose 6-phosphate (R01600, EC 2.7.1.2). Catalysed by glucokinase: GCK.
* beta-D-Glucose <=> beta-D-Glucose 6-phosphate. beta-D-Glucose + ADP <=> beta-D-Glucose 6-phosphate + AMP (R09086, EC 2.7.1.147). Catalysed by ADP-dependent glucokinase: ADPGK (137863383).
* alpha-D-Glucose <=> alpha-D-Glucose 6-phosphate. ATP + alpha-D-Glucose <=> ADP + alpha-D-Glucose 6-phosphate (R01786, EC 2.7.1.2). Catalysed by glucokinase: GCK.
* (S)-3-Hydroxybutanoyl-CoA <=> Acetoacetyl-CoA. (S)-3-Hydroxybutanoyl-CoA + NAD+ <=> Acetoacetyl-CoA + NADH + H+ (R01975, EC 1.1.1.35). Catalysed by 3-hydroxyacyl-CoA dehydrogenase: HADH (137856489); enoyl-CoA hydratase / 3-hydroxyacyl-CoA dehydrogenase / 3,2-trans-enoyl-CoA isomerase: EHHADH (137861275).
* 2-Hexaprenyl-3-methyl-5-hydroxy-6-methoxy-1,4-benzoquinone <=> Ubiquinone-6. 2-Hexaprenyl-3-methyl-5-hydroxy-6-methoxy-1,4-benzoquinone + S-Adenosyl-L-methionine <=> Ubiquinone-6 + S-Adenosyl-L-homocysteine (R02175, EC 2.1.1.64). Catalysed by polyprenyldihydroxybenzoate methyltransferase / 3-demethylubiquinol 3-O-methyltransferase: COQ3.
* Bilirubin beta-diglucuronide <=> D-Urobilinogen. Bilirubin beta-diglucuronide + 2 H2O + 3 Reduced acceptor <=> D-Urobilinogen + 2 D-Glucuronate + 3 Acceptor (R04979, EC 3.2.1.31). Catalysed by beta-glucuronidase: GUSB (137842081).
* Bilirubin <=> Biliverdin. Bilirubin + NAD+ <=> Biliverdin + NADH + H+ (R02391, EC 1.3.1.24). Catalysed by biliverdin reductase: BLVRA (137852779).
* Bilirubin <=> Biliverdin. Bilirubin + NADP+ <=> Biliverdin + NADPH + H+ (R02393, EC 1.3.1.24). Catalysed by biliverdin reductase: BLVRA.
* Prunasin <=> Mandelonitrile. Prunasin + H2O <=> Mandelonitrile + D-Glucose (R02558, EC 3.2.1.21). Catalysed by beta-glucosidase: 137842964.
* Long-chain acyl-CoA <=> Long-chain fatty acid. Long-chain acyl-CoA + H2O <=> Long-chain fatty acid + CoA (R09450, EC 3.1.2.2). Catalysed by acyl-coenzyme A thioesterase THEM4: 137845441; acyl-coenzyme A thioesterase 7: ACOT7 (137843440).
* Long-chain acyl-CoA <=> Long-chain alcohol. Long-chain acyl-CoA + 2 NADPH + 2 H+ <=> Long-chain alcohol + 2 NADP+ + CoA (R10104, EC 1.2.1.84). Catalysed by alcohol-forming fatty acyl-CoA reductase: FAR2 (137843650), FAR1 (137858033).
* Prunasin <=> Amygdalin. Prunasin + D-Glucose <=> Amygdalin + H2O (R02985, EC 3.2.1.21). Catalysed by beta-glucosidase: 137842964.
* (S)-3-Hydroxybutanoyl-CoA <=> Crotonoyl-CoA. (S)-3-Hydroxybutanoyl-CoA <=> Crotonoyl-CoA + H2O (R03026, EC 4.2.1.17). Catalysed by enoyl-CoA hydratase: ECHS1 (137859136); enoyl-CoA hydratase / 3-hydroxyacyl-CoA dehydrogenase / 3,2-trans-enoyl-CoA isomerase: EHHADH; enoyl-CoA hydratase / long-chain 3-hydroxyacyl-CoA dehydrogenase: HADHA (137855024).
* (S)-2-Methylbutanoyl-CoA <=> 2-Methylbut-2-enoyl-CoA. (S)-2-Methylbutanoyl-CoA + Acceptor <=> 2-Methylbut-2-enoyl-CoA + Reduced acceptor (R03172, EC 1.3.8.1, 1.3.8.5, 1.3.8.7). Catalysed by butyryl-CoA dehydrogenase: ACADS; acyl-CoA dehydrogenase: ACADM; short-chain 2-methylacyl-CoA dehydrogenase: ACADSB.
* Links (S)-2-Methylbutanoyl-CoA and CoA. (S)-2-Methylbutanoyl-CoA + Enzyme N6-(dihydrolipoyl)lysine <=> CoA + [Dihydrolipoyllysine-residue (2-methylpropanoyl)transferase] S-(2-methylbutanoyl)dihydrolipoyllysine (R03174, EC 2.3.1.168). Catalysed by 2-oxoisovalerate dehydrogenase E2 component (dihydrolipoyl transacylase): DBT (137860343).
* 5-Phosphoribosylamine <=> 5'-Phosphoribosylglycinamide. ATP + 5-Phosphoribosylamine + Glycine <=> ADP + Orthophosphate + 5'-Phosphoribosylglycinamide (R04144, EC 6.3.4.13). Catalysed by phosphoribosylamine--glycine ligase / phosphoribosylglycinamide formyltransferase / phosphoribosylformylglycinamidine cyclo-ligase: 137859617, GART (137859625).
* 5'-Phosphoribosylglycinamide <=> 5'-Phosphoribosyl-N-formylglycinamide. 10-Formyltetrahydrofolate + 5'-Phosphoribosylglycinamide <=> Tetrahydrofolate + 5'-Phosphoribosyl-N-formylglycinamide (R04325, EC 2.1.2.2). Catalysed by phosphoribosylamine--glycine ligase / phosphoribosylglycinamide formyltransferase / phosphoribosylformylglycinamidine cyclo-ligase: 137859617, GART.
* 2-(Formamido)-N1-(5'-phosphoribosyl)acetamidine <=> Aminoimidazole ribotide. ATP + 2-(Formamido)-N1-(5'-phosphoribosyl)acetamidine <=> ADP + Orthophosphate + Aminoimidazole ribotide (R04208, EC 6.3.3.1). Catalysed by phosphoribosylamine--glycine ligase / phosphoribosylglycinamide formyltransferase / phosphoribosylformylglycinamidine cyclo-ligase: 137859617, GART.
* 1-(5'-Phosphoribosyl)-5-amino-4-(N-succinocarboxamide)-imidazole <=> 1-(5'-Phosphoribosyl)-5-amino-4-imidazolecarboxamide. 1-(5'-Phosphoribosyl)-5-amino-4-(N-succinocarboxamide)-imidazole <=> Fumarate + 1-(5'-Phosphoribosyl)-5-amino-4-imidazolecarboxamide (R04559, EC 4.3.2.2). Catalysed by adenylosuccinate lyase: ADSL (137848186).
* 1-(5'-Phosphoribosyl)-5-amino-4-imidazolecarboxamide <=> 1-(5'-Phosphoribosyl)-5-formamido-4-imidazolecarboxamide. 10-Formyltetrahydrofolate + 1-(5'-Phosphoribosyl)-5-amino-4-imidazolecarboxamide <=> Tetrahydrofolate + 1-(5'-Phosphoribosyl)-5-formamido-4-imidazolecarboxamide (R04560, EC 2.1.2.3). Catalysed by phosphoribosylaminoimidazolecarboxamide formyltransferase / IMP cyclohydrolase: ATIC.
* (2S,3S)-3-Hydroxy-2-methylbutanoyl-CoA <=> 2-Methylacetoacetyl-CoA. (2S,3S)-3-Hydroxy-2-methylbutanoyl-CoA + NAD+ <=> 2-Methylacetoacetyl-CoA + NADH + H+ (R04203, EC 1.1.1.178, 1.1.1.35). Catalysed by 3-hydroxyacyl-CoA dehydrogenase: HADH; enoyl-CoA hydratase / 3-hydroxyacyl-CoA dehydrogenase / 3,2-trans-enoyl-CoA isomerase: EHHADH; 3-hydroxyacyl-CoA dehydrogenase / 3-hydroxy-2-methylbutyryl-CoA dehydrogenase: 137848933.
* (2S,3S)-3-Hydroxy-2-methylbutanoyl-CoA <=> 2-Methylbut-2-enoyl-CoA. (2S,3S)-3-Hydroxy-2-methylbutanoyl-CoA <=> 2-Methylbut-2-enoyl-CoA + H2O (R04204, EC 4.2.1.17). Catalysed by enoyl-CoA hydratase: ECHS1; enoyl-CoA hydratase / 3-hydroxyacyl-CoA dehydrogenase / 3,2-trans-enoyl-CoA isomerase: EHHADH; enoyl-CoA hydratase / long-chain 3-hydroxyacyl-CoA dehydrogenase: HADHA.
* Lathosterol <=> 7-Dehydrocholesterol. Lathosterol + 2 Ferrocytochrome b5 + Oxygen + 2 H+ <=> 7-Dehydrocholesterol + 2 Ferricytochrome b5 + 2 H2O (R07215, EC 1.14.19.20). Catalysed by Delta7-sterol 5-desaturase: SC5D.
* 1,7-Dimethylxanthine <=> 1,7-Dimethyluric acid. 1,7-Dimethylxanthine + Oxygen + H2O <=> 1,7-Dimethyluric acid + Hydrogen peroxide (R07977, EC 1.17.3.2). Catalysed by xanthine dehydrogenase/oxidase: XDH (137853496).
* alpha-D-Glucose <=> alpha-D-Glucose 6-phosphate. alpha-D-Glucose + ADP <=> alpha-D-Glucose 6-phosphate + AMP (R09085, EC 2.7.1.147). Catalysed by ADP-dependent glucokinase: ADPGK.
* Very-long-chain (3R)-3-hydroxyacyl-CoA <=> Very-long-chain 3-oxoacyl-CoA. Very-long-chain (3R)-3-hydroxyacyl-CoA + NADP+ <=> Very-long-chain 3-oxoacyl-CoA + NADPH + H+ (R10826, EC 1.1.1.330). Catalysed by 17beta-estradiol 17-dehydrogenase / very-long-chain 3-oxoacyl-CoA reductase: HSD17B12 (137857767).
* Very-long-chain (3R)-3-hydroxyacyl-CoA <=> Very-long-chain trans-2,3-dehydroacyl-CoA. Very-long-chain (3R)-3-hydroxyacyl-CoA <=> Very-long-chain trans-2,3-dehydroacyl-CoA + H2O (R10827, EC 4.2.1.134). Catalysed by very-long-chain (3R)-3-hydroxyacyl-CoA dehydratase: HACD4 (137847662), HACD1 (137852265), HACD2 (137858986), HACD3 (137862907).
* Very-long-chain trans-2,3-dehydroacyl-CoA <=> Very-long-chain acyl-CoA. Very-long-chain acyl-CoA + NADP+ <=> Very-long-chain trans-2,3-dehydroacyl-CoA + NADPH + H+ (R10828, EC 1.3.1.93). Catalysed by very-long-chain enoyl-CoA reductase: TECR (137860132).
* UDP-glucose <=> D-Glucose 1-phosphate. UDP-glucose + H2O <=> UMP + D-Glucose 1-phosphate (R00287, EC 3.6.1.9). Catalysed by ectonucleotide pyrophosphatase/phosphodiesterase family member 1/3: ENPP1 (137854245), ENPP3 (137854249).
* UDP-glucose <=> D-Glucose 1-phosphate. UTP + D-Glucose 1-phosphate <=> Diphosphate + UDP-glucose (R00289, EC 2.7.7.9). Catalysed by UTP--glucose-1-phosphate uridylyltransferase: UGP2 (137853334).
* UDP-glucose <=> Amylose. UDP-glucose + Amylose <=> UDP + Amylose (R00292, EC 2.4.1.11). Catalysed by glycogen synthase: GYS2 (137842122).
* Sucrose <=> D-Fructose. Sucrose + H2O <=> D-Fructose + D-Glucose (R00801, EC 3.2.1.20). Catalysed by alpha-glucosidase: 137849775; maltase-glucoamylase: 137848985, SI (137860936); lysosomal alpha-glucosidase: GAA (137841782), 137865110; neutral alpha-glucosidase C: GANC (137857461).
* (S)-3-Methyl-2-oxopentanoic acid + Enzyme N6-(lipoyl)lysine <=> [Dihydrolipoyllysine-residue (2-methylpropanoyl)transferase] S-(2-methylbutanoyl)dihydrolipoyllysine + CO2 (R04225, EC 1.2.4.4). Catalysed by 2-oxoisovalerate dehydrogenase E1 component subunit alpha: BCKDHA (137848824); 2-oxoisovalerate dehydrogenase E1 component subunit beta: BCKDHB (137854545).
* Episterol + 2 Ferrocytochrome b5 + Oxygen + 2 H+ <=> 5,7,24(28)-Ergostatrienol + 2 Ferricytochrome b5 + 2 H2O (R07505). Catalysed by Delta7-sterol 5-desaturase: SC5D.
* Enzyme N6-(dihydrolipoyl)lysine + NAD+ <=> Enzyme N6-(lipoyl)lysine + NADH + H+ (R07618, EC 1.8.1.4). Catalysed by dihydrolipoyl dehydrogenase: DLD.

Other genes on the map:
* BPNT2 (137851110): Golgi-resident PAP phosphatase [K15759; EC 3.1.3.7]

Modules complete in this genome:
* C10-C20 isoprenoid biosynthesis, non-plant eukaryotes (M00367)
* C5 isoprenoid biosynthesis, mevalonate pathway (M00095)
* Heme biosynthesis, animals and fungi, glycine => heme (M00868)
